One subsystem of EMBL GEMs Helicobacter bilis AAQJH, a genome-scale metabolic model of Helicobacter bilis AAQJH: 16 reactions and 11 genes.
The model file names no subsystems; reactions are grouped by the subsystem or pathway that their identifiers have in BiGG, VMH, KEGG or MetaCyc, so a group may be only a fragment of its pathway.

reaction | equation | compartment | EC | gene rule | PMID
Calcium / sodium antiporter (1:1) | Calcium [cytosol] + Sodium [periplasm] <-> Sodium [cytosol] + Calcium [periplasm] | several | - | - | -
Cadmium (+2) transport in via permease (no H+) | Cadmium [periplasm] -> Cadmium [cytosol] | several | - | - | -
Chloride transport out via proton antiport (2:1) (periplasm) | H+ [cytosol] + 2 Chloride [periplasm] -> 2 Chloride [cytosol] + H+ [periplasm] | several | - | - | -
Cobalt transport in via permease (no H+) | Co2+ [periplasm] -> Co2+ [cytosol] | several | - | - | -
Potassium transport out via proton antiport (periplasm) | Potassium [cytosol] + H+ [periplasm] -> H+ [cytosol] + Potassium [periplasm] | several | - | WP_077389348.1 | -
Magnesium (Mg+2) transport in/out via proton antiport (periplasm) | 2 H+ [cytosol] + Magnesium [periplasm] <-> Magnesium [cytosol] + 2 H+ [periplasm] | several | - | - | -
Manganese transport in via permease (no H+) | Mn2+ [periplasm] -> Mn2+ [cytosol] | several | - | - | -
Ammonia reversible transport (periplasm) | Ammonium [periplasm] <-> Ammonium [cytosol] | several | - | none (spontaneous) | -
Phosphate reversible transport via symport (periplasm) | H+ [periplasm] + Phosphate [periplasm] <-> H+ [cytosol] + Phosphate [cytosol] | several | - | - | -
Sulfate transport in via proton symport (periplasm to cytoplasm) | H+ [periplasm] + Sulfate [periplasm] -> H+ [cytosol] + Sulfate [cytosol] | several | - | - | -
Copper (Cu+2) ABC transporter (periplasm) | ATP [cytosol] + Cu2+ [cytosol] + H2O [cytosol] -> ADP [cytosol] + H+ [cytosol] + Phosphate [cytosol] + Cu2+ [periplasm] | several | 3.6.3.4 | WP_077388560.1 | -
Copper transport in via permease (no H+) | Cu2+ [periplasm] -> Cu2+ [cytosol] | several | - | - | -
Nickle (Ni+2) transport out via proton antiport (periplasm) | Nickel [cytosol] + H+ [periplasm] -> H+ [cytosol] + Nickel [periplasm] | several | - | - | -
Nickel transport via ABC system (uptake, periplasm) | ATP [cytosol] + H2O [cytosol] + Nickel [periplasm] -> ADP [cytosol] + H+ [cytosol] + Nickel [cytosol] + Phosphate [cytosol] | several | 3.6.3.24 | WP_077388380.1 and WP_077388381.1 and WP_077388382.1 and WP_077388383.1 and WP_077389098.1 | -
Zinc (Zn+2) ABC transporter, efflux (periplasm) | ATP [cytosol] + H2O [cytosol] + Zinc [cytosol] -> ADP [cytosol] + H+ [cytosol] + Phosphate [cytosol] + Zinc [periplasm] | several | 3.6.3.5 | WP_077388841.1 | -
Zinc (Zn+2) transport via ABC system (periplasm) | ATP [cytosol] + H2O [cytosol] + Zinc [periplasm] -> ADP [cytosol] + H+ [cytosol] + Phosphate [cytosol] + Zinc [cytosol] | several | 3.6.3.5 | WP_077388025.1 and WP_077388534.1 and WP_077388725.1 | -

Genes: WP_077388560.1, WP_077389348.1, WP_077388380.1, WP_077388381.1, WP_077388382.1, WP_077388383.1, WP_077389098.1, WP_077388841.1, WP_077388025.1, WP_077388534.1, WP_077388725.1

Subsystem: Inorganic Ion Transport and Metabolism